One subsystem of EMBL GEMs Clostridium sulfidigenes 113A, a genome-scale metabolic model of Clostridium sulfidigenes 113A: 3 reactions and 1 gene.
The model file names no subsystems; reactions are grouped by the subsystem or pathway that their identifiers have in BiGG, VMH, KEGG or MetaCyc, so a group may be only a fragment of its pathway.

- 2-Oxoglutarate + L-Isoleucine <-> (S)-3-Methyl-2-oxopentanoate + L-Glutamate in the cytosol. Isoleucine transaminase (EC 2.6.1.42), encoded by WP_035130972.1.
- 2-Oxoglutarate + L-Leucine <-> 4-Methyl-2-oxopentanoate + L-Glutamate in the cytosol. Leucine transaminase (EC 2.6.1.67), encoded by WP_035130972.1.
- 2-Oxoglutarate + L-Valine <-> 3-Methyl-2-oxobutanoate + L-Glutamate in the cytosol. Valine transaminase (EC 2.6.1.6), encoded by WP_035130972.1.

Subsystem: Valine, leucine, and isoleucine metabolism